Cardiolipin Biosynthesis CL(11:0/i-16:0/19:0/21:0) (SMP0262615)

Organism: Mus musculus
Category: Metabolite Pathway / Metabolic

Summary:
Cardiolipin (CL) is an important component of the inner mitochondrial membrane where it constitutes about 20% of the total lipid composition. It is essential for the optimal function of numerous enzymes that are involved in mitochondrial energy metabolism (Wikipedia). Cardiolipin biosynthesis occurs mainly in the mitochondria, but there also exists an alternative synthesis route for CDP-diacylglycerol that takes place in the endoplasmic reticulum. This second route may supplement this pathway. All membrane-localized enzymes are coloured dark green in the image. First, dihydroxyacetone phosphate (or glycerone phosphate) from glycolysis is used by the cytosolic enzyme glycerol-3-phosphate dehydrogenase [NAD(+)] to synthesize sn-glycerol 3-phosphate. Second, the mitochondrial outer membrane enzyme glycerol-3-phosphate acyltransferase esterifies an acyl-group to the sn-1 position of sn-glycerol 3-phosphate to form 1-acyl-sn-glycerol 3-phosphate (lysophosphatidic acid or LPA). Third, the enzyme 1-acyl-sn-glycerol-3-phosphate acyltransferase converts LPA into phosphatidic acid (PA or 1,2-diacyl-sn-glycerol 3-phosphate) by esterifying an acyl-group to the sn-2 position of the glycerol backbone. PA is then transferred to the inner mitochondrial membrane to continue cardiolipin synthesis. Fourth, magnesium-dependent phosphatidate cytidylyltransferase catalyzes the conversion of PA into CDP-diacylglycerol. Fifth, CDP-diacylglycerol--glycerol-3-phosphate 3-phosphatidyltransferase synthesizes phosphatidylglycerophosphate (PGP). Sixth, phosphatidylglycerophosphatase and protein-tyrosine phosphatase dephosphorylates PGP to form phosphatidylglycerol (PG). Last, cardiolipin synthase catalyzes the synthesis of cardiolipin by transferring a phosphatidyl group from a second CDP-diacylglycerol to PG. It requires a divalent metal cation cofactor.

References:
PMID 3027100, PMID 3755721, PMID 3015943, PMID 1721057, PMID 16682971, PMID 16141072